AGORA 1.03 Geobacillus vulcani PSS1: NAD metabolism
Organism: Geobacillus vulcani PSS1
19 reactions and 16 genes.

1. L-aspartate oxidase, EC 1.4.3.16, 1.4.3.2
   L-aspartate(1-) + H2O + O2 -> Hydrogen peroxide + Ammonium + Oxaloacetate  (cytosol)
   Genes: g.241237.CDS.2741

2. L-aspartate oxidase, EC 1.5.99
   L-aspartate(1-) + Fumarate -> H+ + Iminoaspartate + Succinate  (cytosol)

3. quinolinate synthase, EC 2.5.1.72
   Dihydroxyacetone phosphate + Iminoaspartate -> 2 H2O + phosphate + quinolinate(2-)  (cytosol)
   Genes: g.241237.CDS.2451

4. Nicotinate-Nucleotide Diphosphorylase (Carboxylating), EC 2.4.2.19
   2 H+ + 5-Phospho-alpha-D-ribose 1-diphosphate + quinolinate(2-) -> CO2 + Nicotinate D-ribonucleotide + Diphosphate  (cytosol)
   Genes: g.241237.CDS.2163 or g.241237.CDS.2969

5. Nicotinate-Nucleotide Adenylyltransferase, EC 2.7.7.1, 2.7.7.18
   ATP + H+ + Nicotinate D-ribonucleotide -> Deamino-NAD+ + Diphosphate  (cytosol)
   Genes: g.241237.CDS.2074 or g.241237.CDS.666 or g.241237.CDS.2074

6. NAD synthase (nh3), EC 6.3.1.5, 6.3.5.1
   ATP + Deamino-NAD+ + Ammonium -> AMP + H+ + NAD+ + Diphosphate  (cytosol)
   Genes: g.241237.CDS.2183

7. NAD Synthase (Glutamine-Hydrolysing), EC 6.3.5.1
   ATP + Deamino-NAD+ + L-glutamine + H2O -> AMP + L-glutamate(1-) + H+ + NAD+ + Diphosphate  (cytosol)

8. Nicotinate-nucleotide dimethylbenzimidazole phosphoribosyltransferase, EC 2.4.2.21
   5,6-Dimethylbenzimidazole + Nicotinate D-ribonucleotide -> N1-(5-Phospho-alpha-D-ribosyl)-5,6-dimethylbenzimidazole + H+ + Nicotinate  (cytosol)
   Genes: g.241237.CDS.2127

9. NAPRTase, EC 2.4.2.11
   H+ + Nicotinate + 5-Phospho-alpha-D-ribose 1-diphosphate -> Nicotinate D-ribonucleotide + Diphosphate  (cytosol)
   Genes: g.241237.CDS.2652

10. Nicotinate D-Ribonucleotide Phosphohydrolase, EC 3.1.3.-, 3.1.3.5
   H2O + Nicotinate D-ribonucleotide -> Nicotinate D-ribonucleoside + phosphate  (cytosol)
   Genes: g.241237.CDS.2592

11. nucleotide phosphatase, EC 2.4.2.1
   H+ + Nicotinate + alpha-D-Ribose 1-phosphate <-> Nicotinate D-ribonucleoside + phosphate  (cytosol)
   Genes: g.241237.CDS.3085 or g.241237.CDS.2872

12. L-aspartate oxidase, EC 1.4.3.16
   L-aspartate(1-) + O2 -> Hydrogen peroxide + H+ + Iminoaspartate  (cytosol)
   Genes: g.241237.CDS.2741

13. NAD Kinase, EC 2.7.1.23
   ATP + NAD+ -> ADP + H+ + NADP+  (cytosol)
   Genes: g.241237.CDS.1217 or g.241237.CDS.759

14. NAD kinase (dTTP), EC 2.7.1.23
   dTTP + NAD+ -> dTDP + H+ + NADP+  (cytosol)
   Genes: g.241237.CDS.759 or g.241237.CDS.1217

15. NAD Nucleosidase, EC 3.2.2.5, 3.2.2.6, 3.5.1.-
   H2O + NAD+ -> ADPribose + H+ + Nicotinamide  (cytosol)

16. nicotinamidase, EC 3.5.1.19
   H2O + Nicotinamide -> Nicotinate + Ammonium  (cytosol)
   Genes: g.241237.CDS.2492

17. Purine-Nucleoside Phosphorylase, EC 2.4.2, 2.4.2.1
   phosphate + N-Ribosylnicotinamide <-> H+ + Nicotinamide + alpha-D-Ribose 1-phosphate  (cytosol)
   Genes: g.241237.CDS.3085 or g.241237.CDS.2872

18. nicotinamide-nucleotide adenylyltransferase, EC 2.7.7.1, 2.7.7.18
   ATP + H+ + NMN -> NAD+ + Diphosphate  (cytosol)
   Genes: g.241237.CDS.666 or g.241237.CDS.2074

19. NMN phosphatase
   ADP + H+ + NMN -> ATP + N-Ribosylnicotinamide  (cytosol)
   Genes: g.241237.CDS.2991

Genes: g.241237.CDS.2741, g.241237.CDS.1217, g.241237.CDS.759, g.241237.CDS.2183, g.241237.CDS.2652, g.241237.CDS.666, g.241237.CDS.2074, g.241237.CDS.2991, g.241237.CDS.2492, g.241237.CDS.2127, g.241237.CDS.2163, g.241237.CDS.2969, g.241237.CDS.3085, g.241237.CDS.2872, g.241237.CDS.2592, g.241237.CDS.2451